# Aminoacyl-tRNA biosynthesis - Streptococcus salivarius 57.I
KEGG pathway stf00970
Organism: Streptococcus salivarius 57.I (Prokaryotes > Bacteria > Bacilli > Streptococcus)
Derived from the reference map by orthology, which does not show that the pathway is active here.
Class: Genetic Information Processing > Translation

Reactions:
- L-Tyrosine => L-Tyrosyl-tRNA(Tyr). ATP + L-Tyrosine + tRNA(Tyr) <=> AMP + Diphosphate + L-Tyrosyl-tRNA(Tyr) (R02918, EC 6.1.1.1). Catalysed by tyrosyl-tRNA synthetase: tyrS (Ssal_00135).
- L-Alanine => L-Alanyl-tRNA. ATP + L-Alanine + tRNA(Ala) <=> AMP + Diphosphate + L-Alanyl-tRNA (R03038, EC 6.1.1.7). Catalysed by alanyl-tRNA synthetase: aarS (Ssal_01730).
- L-Arginine => L-Arginyl-tRNA(Arg). ATP + L-Arginine + tRNA(Arg) <=> AMP + Diphosphate + L-Arginyl-tRNA(Arg) (R03646, EC 6.1.1.19). Catalysed by arginyl-tRNA synthetase: rarS (Ssal_02123).
- L-Asparagine => L-Asparaginyl-tRNA(Asn). ATP + L-Asparagine + tRNA(Asn) <=> AMP + Diphosphate + L-Asparaginyl-tRNA(Asn) (R03648, EC 6.1.1.22). Catalysed by asparaginyl-tRNA synthetase: asnS (Ssal_00960).
- L-Asparaginyl-tRNA(Asn) => L-Aspartyl-tRNA(Asn). L-Asparaginyl-tRNA(Asn) + L-Glutamate + Orthophosphate + ADP <=> L-Aspartyl-tRNA(Asn) + L-Glutamine + ATP + H2O (R04212, EC 6.3.5.6). Catalysed by aspartyl-tRNA(Asn)/glutamyl-tRNA(Gln) amidotransferase subunit A: gatA (Ssal_00410); aspartyl-tRNA(Asn)/glutamyl-tRNA(Gln) amidotransferase subunit B: gatB (Ssal_00411); aspartyl-tRNA(Asn)/glutamyl-tRNA(Gln) amidotransferase subunit C: gatC (Ssal_00409).
- L-Cysteine => L-Cysteinyl-tRNA(Cys). ATP + L-Cysteine + tRNA(Cys) <=> AMP + Diphosphate + L-Cysteinyl-tRNA(Cys) (R03650, EC 6.1.1.16). Catalysed by cysteinyl-tRNA synthetase: cysS (Ssal_02087).
- L-Glutamate => L-Glutamyl-tRNA(Gln). ATP + L-Glutamate + tRNA(Gln) <=> AMP + Diphosphate + L-Glutamyl-tRNA(Gln) (R03651, EC 6.1.1.24). Catalysed by nondiscriminating glutamyl-tRNA synthetase: gltX1 (Ssal_00191).
- Glutaminyl-tRNA => L-Glutamyl-tRNA(Gln). Glutaminyl-tRNA + L-Glutamate + Orthophosphate + ADP <=> L-Glutamyl-tRNA(Gln) + L-Glutamine + ATP + H2O (R03905, EC 6.3.5.7). Catalysed by aspartyl-tRNA(Asn)/glutamyl-tRNA(Gln) amidotransferase subunit A: gatA; aspartyl-tRNA(Asn)/glutamyl-tRNA(Gln) amidotransferase subunit B: gatB; aspartyl-tRNA(Asn)/glutamyl-tRNA(Gln) amidotransferase subunit C: gatC.
- Glycine => Glycyl-tRNA(Gly). ATP + Glycine + tRNA(Gly) <=> AMP + Diphosphate + Glycyl-tRNA(Gly) (R03654, EC 6.1.1.14). Catalysed by glycyl-tRNA synthetase alpha chain: glyQ (Ssal_01658); glycyl-tRNA synthetase beta chain: glyS (Ssal_01657).
- L-Histidine => L-Histidyl-tRNA(His). ATP + L-Histidine + tRNA(His) <=> AMP + Diphosphate + L-Histidyl-tRNA(His) (R03655, EC 6.1.1.21). Catalysed by histidyl-tRNA synthetase: hisS (Ssal_00055).
- L-Isoleucine => L-Isoleucyl-tRNA(Ile). ATP + L-Isoleucine + tRNA(Ile) <=> AMP + Diphosphate + L-Isoleucyl-tRNA(Ile) (R03656, EC 6.1.1.5). Catalysed by isoleucyl-tRNA synthetase: iarS (Ssal_01371).
- L-Leucine => L-Leucyl-tRNA. ATP + L-Leucine + tRNA(Leu) <=> AMP + Diphosphate + L-Leucyl-tRNA (R03657, EC 6.1.1.4). Catalysed by leucyl-tRNA synthetase: Ssal_01962.
- L-Lysine => L-Lysyl-tRNA. ATP + L-Lysine + tRNA(Lys) <=> AMP + Diphosphate + L-Lysyl-tRNA (R03658, EC 6.1.1.6). Catalysed by lysyl-tRNA synthetase, class II: karS (Ssal_01429).
- L-Methionine => L-Methionyl-tRNA. ATP + L-Methionine + tRNA(Met) <=> AMP + Diphosphate + L-Methionyl-tRNA (R03659, EC 6.1.1.10). Catalysed by methionyl-tRNA synthetase: metG (Ssal_01745).
- L-Methionyl-tRNA + 10-Formyltetrahydrofolate <=> Tetrahydrofolate + N-Formylmethionyl-tRNA (R03940, EC 2.1.2.9). Catalysed by methionyl-tRNA formyltransferase: fmt (Ssal_00639).
- L-Phenylalanine => L-Phenylalanyl-tRNA(Phe). ATP + L-Phenylalanine + tRNA(Phe) <=> AMP + Diphosphate + L-Phenylalanyl-tRNA(Phe) (R03660, EC 6.1.1.20). Catalysed by phenylalanyl-tRNA synthetase alpha chain: pheS (Ssal_00890); phenylalanyl-tRNA synthetase beta chain: pheT (Ssal_00892).
- L-Proline => L-Prolyl-tRNA(Pro). ATP + L-Proline + tRNA(Pro) <=> AMP + Diphosphate + L-Prolyl-tRNA(Pro) (R03661, EC 6.1.1.15). Catalysed by prolyl-tRNA synthetase: parS (Ssal_01979).
- L-Serine => L-Seryl-tRNA(Ser). ATP + L-Serine + tRNA(Ser) <=> AMP + Diphosphate + L-Seryl-tRNA(Ser) (R03662, EC 6.1.1.11). Catalysed by seryl-tRNA synthetase: serS (Ssal_01869).
- L-Threonine => L-Threonyl-tRNA(Thr). ATP + L-Threonine + tRNA(Thr) <=> AMP + Diphosphate + L-Threonyl-tRNA(Thr) (R03663, EC 6.1.1.3). Catalysed by threonyl-tRNA synthetase: thrS (Ssal_01592).
- L-Tryptophan => L-Tryptophanyl-tRNA(Trp). ATP + L-Tryptophan + tRNA(Trp) <=> AMP + Diphosphate + L-Tryptophanyl-tRNA(Trp) (R03664, EC 6.1.1.2). Catalysed by tryptophanyl-tRNA synthetase: trpS (Ssal_00009).
- L-Valine => L-Valyl-tRNA(Val). ATP + L-Valine + tRNA(Val) <=> AMP + Diphosphate + L-Valyl-tRNA(Val) (R03665, EC 6.1.1.9). Catalysed by valyl-tRNA synthetase: valS (Ssal_00550).
- L-Aspartate => L-Aspartyl-tRNA(Asp). tRNA(Asp) + L-Aspartate + ATP <=> L-Aspartyl-tRNA(Asp) + Diphosphate + AMP (R05577, EC 6.1.1.12). Catalysed by aspartyl-tRNA synthetase: aspS (Ssal_00058).
- L-Glutamate => L-Glutamyl-tRNA(Glu). tRNA(Glu) + L-Glutamate + ATP <=> L-Glutamyl-tRNA(Glu) + Diphosphate + AMP (R05578, EC 6.1.1.24). Catalysed by nondiscriminating glutamyl-tRNA synthetase: gltX1.
- L-Serine => L-Seryl-tRNA(Sec). ATP + L-Serine + tRNA(Sec) <=> AMP + Diphosphate + L-Seryl-tRNA(Sec) (R08218, EC 6.1.1.11). Catalysed by seryl-tRNA synthetase: serS.

Other genes on the map:
- trnA (Ssal_t05): tRNA-Ala [K14218]
- trnA (Ssal_t11): tRNA-Ala [K14218]
- trnA (Ssal_t29): tRNA-Ala [K14218]
- trnA (Ssal_t42): tRNA-Ala [K14218]
- trnA (Ssal_t52): tRNA-Ala [K14218]
- trnA (Ssal_t54): tRNA-Ala [K14218]
- trnR (Ssal_t19): tRNA-Arg [K14219]
- trnR (Ssal_t50): tRNA-Arg [K14219]
- trnR (Ssal_t65): tRNA-Arg [K14219]
- trnR (Ssal_t66): tRNA-Arg [K14219]
- trnR (Ssal_t68): tRNA-Arg [K14219]
- trnN (Ssal_t02): tRNA-Asn [K14220]
- trnN (Ssal_t06): tRNA-Asn [K14220]
- trnN (Ssal_t53): tRNA-Asn [K14220]
- trnD (Ssal_t13): tRNA-Asp [K14221]
- trnD (Ssal_t44): tRNA-Asp [K14221]
- trnD (Ssal_t56): tRNA-Asp [K14221]
- trnC (Ssal_t10): tRNA-Cys [K14222]
- trnQ (Ssal_t08): tRNA-Gln [K14223]
- trnQ (Ssal_t40): tRNA-Gln [K14223]
- trnQ (Ssal_t64): tRNA-Gln [K14223]
- trnE (Ssal_t01): tRNA-Glu [K14224]
- trnE (Ssal_t09): tRNA-Glu [K14224]
- trnE (Ssal_t33): tRNA-Glu [K14224]
- trnE (Ssal_t60): tRNA-Glu [K14224]
- trnG (Ssal_t17): tRNA-Gly [K14225]
- trnG (Ssal_t26): tRNA-Gly [K14225]
- trnG (Ssal_t31): tRNA-Gly [K14225]
- trnG (Ssal_t48): tRNA-Gly [K14225]
- trnH (Ssal_t39): tRNA-His [K14226]
- trnI (Ssal_t27): tRNA-Ile [K14227]
- trnI (Ssal_t32): tRNA-Ile [K14227]
- trnL (Ssal_t04): tRNA-Leu [K14228]
- trnL (Ssal_t15): tRNA-Leu [K14228]
- trnL (Ssal_t18): tRNA-Leu [K14228]
- trnL (Ssal_t41): tRNA-Leu [K14228]
- trnL (Ssal_t46): tRNA-Leu [K14228]
- trnL (Ssal_t49): tRNA-Leu [K14228]
- trnL (Ssal_t58): tRNA-Leu [K14228]
- trnL (Ssal_t67): tRNA-Leu [K14228]
- trnK (Ssal_t03): tRNA-Lys [K14229]
- trnK (Ssal_t14): tRNA-Lys [K14229]
- trnK (Ssal_t45): tRNA-Lys [K14229]
- trnK (Ssal_t57): tRNA-Lys [K14229]
- trnM (Ssal_t21): tRNA-Met [K14230]
- trnM (Ssal_t22): tRNA-Met [K14230]
- trnM (Ssal_t24): tRNA-Met [K14230]
- trnM (Ssal_t35): tRNA-Met [K14230]
- trnF (Ssal_t25): tRNA-Phe [K14231]
- trnF (Ssal_t36): tRNA-Phe [K14231]
- trnP (Ssal_t20): tRNA-Pro [K14232]
- trnP (Ssal_t51): tRNA-Pro [K14232]
- trnS (Ssal_t07): tRNA-Ser [K14233]
- Ssal_t23: pseudogene [K14233]
- trnS (Ssal_t28): tRNA-Ser [K14233]
- Ssal_t34: pseudogene [K14233]
- trnT (Ssal_t16): tRNA-Thr [K14234]
- trnT (Ssal_t47): tRNA-Thr [K14234]
- trnT (Ssal_t59): tRNA-Thr [K14234]
- trnT (Ssal_t61): tRNA-Thr [K14234]
- trnT (Ssal_t62): tRNA-Thr [K14234]
- trnW (Ssal_t38): tRNA-Trp [K14235]
- trnY (Ssal_t37): tRNA-Tyr [K14236]
- trnY (Ssal_t63): tRNA-Tyr [K14236]
- trnV (Ssal_t12): tRNA-Val [K14237]
- trnV (Ssal_t30): tRNA-Val [K14237]
- trnV (Ssal_t43): tRNA-Val [K14237]
- trnV (Ssal_t55): tRNA-Val [K14237]
